Pathway: Base excision repair - Moraxella catarrhalis 25240
KEGG pathway mcs03410
Organism: Moraxella catarrhalis 25240 (Prokaryotes > Bacteria > other Gammaproteobacteria > Moraxella)
Projected from a reference pathway through KEGG orthologs, so not all of it need apply to this organism.
Class: Genetic Information Processing > Replication and repair

[Genes]
nth (DR90_1062): endonuclease III [K10773; EC 3.2.2.-, 4.2.99.18]
ung (DR90_1014): uracil-DNA glycosylase [K03648; EC 3.2.2.27]
mutY (DR90_409): A/G-specific adenine glycosylase [K03575; EC 3.2.2.31]
mutM (DR90_1754): formamidopyrimidine-DNA glycosylase [K10563; EC 3.2.2.23, 4.2.99.18]
DR90_730: methyladenine glycosylase family protein [K01246; EC 3.2.2.20]
xth (DR90_1050): exodeoxyribonuclease III [K01142; EC 3.1.11.2]
xth (DR90_877): exodeoxyribonuclease III [K01142; EC 3.1.11.2]
polA (DR90_275): DNA polymerase I [K02335; EC 2.7.7.7]
recJ (DR90_1551): single-stranded-DNA-specific exonuclease RecJ [K07462; EC 3.1.-.-]
ligA (DR90_242): DNA ligase, NAD-dependent [K01972; EC 6.5.1.2]
